# Nitrotoluene degradation - Burkholderia thailandensis 2002721723
KEGG pathway btq00633
Organism: Burkholderia thailandensis 2002721723 (Prokaryotes > Bacteria > Betaproteobacteria > Burkholderia)
The steps and any description are KEGG's general ones. This genome's genes are matched to them by orthology.
Class: Metabolism > Xenobiotics biodegradation and metabolism

## Reactions
* Trinitrotoluene => 4-Hydroxylamino-2,6-dinitrotoluene. Trinitrotoluene + 2 NADPH + 2 H+ <=> 4-Hydroxylamino-2,6-dinitrotoluene + 2 NADP+ + H2O (R08014, EC 1.-.-.-). Catalysed by N-ethylmaleimide reductase: BTQ_5436.
* Trinitrotoluene => 4-Hydroxylamino-2,6-dinitrotoluene. Trinitrotoluene + 2 NADH + 2 H+ <=> 4-Hydroxylamino-2,6-dinitrotoluene + 2 NAD+ + H2O (R08017, EC 1.-.-.-). Catalysed by N-ethylmaleimide reductase: BTQ_5436.
* Trinitrotoluene => 2-Hydroxylamino-4,6-dinitrotoluene. Trinitrotoluene + 2 NADH + 2 H+ <=> 2-Hydroxylamino-4,6-dinitrotoluene + 2 NAD+ + H2O (R08042, EC 1.-.-.-). Catalysed by N-ethylmaleimide reductase: BTQ_5436.
